Reactions with no subsystem in Enterocloster bolteae (part 1 of 2)
Subsystem of 208479.0 (lanl/friendlyNets), a genome-scale metabolic model of Enterocloster bolteae. It holds 223 reactions and 261 genes.

- fa6 + ATP + CoA => AMP + fa6coa + PPi in the cytosol. FACOAL160(ISO) (EC 6.2.1.3), encoded by UOX70243.1 or UOX68712.1 or UOX69589.1 or UOX70986.1 or UOX71018.1.
- NAD + (S,S)-2,3-Butanediol <=> NADH + (S)-Acetoin + H+ in the cytosol. (S,S)-Butane-2,3-diol:NAD+ oxidoreductase, encoded by UOX72446.1.
- => DNA replication in the cytosol. DNA replication, encoded by (UOX71748.1 and UOX69406.1 and (UOX71949.1 or UOX68908.1 or UOX72318.1) and (UOX69881.1 or UOX71638.1 or UOX71954.1) and UOX71947.1 and UOX67933.1 and (UOX69800.1 or UOX69403.1) and UOX69231.1 and UOX71708.1 and UOX67586.1 and UOX69402.1 and UOX72801.1 and UOX69405.1 and (UOX72058.1 or UOX72007.1 or UOX72032.1) and UOX69342.1 and UOX69277.1) or UOX71554.1 or UOX71818.1.
- 0.00719528 Mn2+ + 0.0251172 Phosphatidylglycerol dioctadecanoyl + 0.00309563 Stearoyllipoteichoic acid (n=24), linked, unsubstituted + 0.00309563 Stearoyllipoteichoic acid (n=24), linked, glucose substituted + 0.0251172 Stearoylcardiolipin (B. subtilis) + 0.00309563 Stearoyllipoteichoic acid (n=24), linked, N-acetyl-D-glucosamine + 0.00309563 tcam + 0.00719528 Ca2+ + 0.00309563 Stearoyllipoteichoic acid (n=24), linked, D-alanine substituted + 0.0116907 dGTP + 0.00719528 S-Adenosyl-L-methionine + 0.409331 Glycine + 0.176189 L-Phenylalanine + RNA transcription + Protein biosynthesis + 0.00719528 Siroheme + 0.161028 L-Proline + 0.00719528 Calomide + 0.00719528 Tetrahydrofolate + 0.00719528 FAD + 0.0544956 L-Tryptophan + 0.0151845 TTP + 0.0424026 GTP + 0.00309563 glycerol teichoic acid (n=45), linked, unsubstituted + 0.11104 L-Tyrosine + 0.186842 L-Threonine + 0.267561 L-Alanine + 0.00719528 Sulfate + 0.0261242 CTP + 0.261005 L-Glutamine + 0.0251172 phosphatidylethanolamine dioctadecanoyl + 41.2914 ATP + 0.00719528 NADP + 0.056954 L-Cysteine + 0.00719528 Fe2+ + 0.00719528 BIOT + 0.193398 L-Arginine + 0.00719528 Heme + 0.00719528 Putrescine + 0.34746 L-Leucine + 0.00719528 UDP-N-acetylglucosamine + 0.00719528 CoA + 0.00719528 ACP + 0.00719528 Spermidine + 0.148326 L-Aspartate + 0.00719528 TPP + 0.00309563 glycerol teichoic acid (n=45), linked, D-ala substituted + 0.00719528 Mg + 0.00309563 Bactoprenyl diphosphate + 0.00719528 NAD + DNA replication + 0.261005 L-Glutamate + 0.00309563 Peptidoglycan polymer (n subunits) + 0.0151845 dATP + 0.00719528 FMN + 0.00719528 K+ + 0.216753 L-Serine + 0.00719528 GSH + 0.00719528 Zn2+ + 0.00719528 Menaquinone 8 + 0.307716 L-Valine + 0.148326 L-Asparagine + 41.257 H+ + 0.0819482 L-Histidine + 0.113498 L-Methionine + 0.00719528 Cl- + 0.0116907 dCTP + 0.00719528 Riboflavin + 0.270429 L-Isoleucine + 0.0282247 UTP + 0.00719528 5-Methyltetrahydrofolate + 0.00719528 fe3 + 0.323695 L-Lysine + 0.00719528 10-Formyltetrahydrofolate + 0.00309563 glycerol teichoic acid (n=45), linked, glucose substituted + 0.00719528 Ubiquinone-8 + 0.00719528 Co2+ + 0.00719528 Cu2+ + 0.00719528 Pyridoxal phosphate + 0.00719528 2-Demethylmenaquinone 8 => Biomass + 0.00719528 Cobinamide + 41.2498 Phosphate + 0.00719528 apo-ACP + 0.00719528 Dimethylbenzimidazole + 41.257 ADP + 0.0123825 Peptidoglycan polymer (n-1 subunits) + 45.354 H2O + 0.184897 PPi in the cytosol. biomass, no gene assigned.
- Prenol-45n teichoic acid-glucose substituted + Peptidoglycan polymer (n-1 subunits) <=> glycerol teichoic acid (n=45), linked, glucose substituted + H+ + Undecaprenylphosphate in the cytosol. Teichoic acid (glucose substituted) export (EC 3.6.3.40), encoded by (UOX69917.1 or UOX68814.1) and UOX68830.1.
- Prenol-45n teichoic acid + Peptidoglycan polymer (n-1 subunits) <=> glycerol teichoic acid (n=45), linked, unsubstituted + H+ + Undecaprenylphosphate in the cytosol. Teichoic acid (unsubstituted) export (EC 3.6.3.40), encoded by (UOX69917.1 or UOX68814.1) and UOX68830.1.
- Prenol-45n teichoic acid-alanine substituted + Peptidoglycan polymer (n-1 subunits) <=> glycerol teichoic acid (n=45), linked, D-ala substituted + H+ + Undecaprenylphosphate in the cytosol. Teichoic acid (D-alanine substituted) export (EC 3.6.3.40), encoded by (UOX69917.1 or UOX68814.1) and UOX68830.1.
- Undecaprenyl-diphospho-N-acetylmuramoyl--N-acetylglucosamine-L-ala-D-glu-meso-2-6-diaminopimeloyl-D-ala-D-ala + Peptidoglycan polymer (n-1 subunits) <=> Bactoprenyl diphosphate + Peptidoglycan polymer (n subunits) in the cytosol. Peptidoglycan subunit synthesis, encoded by UOX68719.1 or UOX72322.1 or UOX69148.1.
- gly-asp-L + H2O <=> Glycine + L-Aspartate in the cytosol. aminopeptidase (EC 3.4.13.18), encoded by UOX71436.1 or UOX70019.1 or UOX70624.1 or UOX68856.1 or UOX68880.1 or UOX71436.1.
- Gly-Phe + H2O <=> L-Phenylalanine + Glycine in the cytosol. Gly-Phe aminopeptidase (EC 3.4.11.2), encoded by UOX71436.1 or UOX70019.1 or UOX70624.1 or UOX68856.1 or UOX68880.1 or UOX71436.1.
- H2O + L-alanylglycine <=> L-Alanine + Glycine in the cytosol. aminopeptidase (EC 3.4.13.18), encoded by UOX71436.1 or UOX70019.1 or UOX70624.1 or UOX68856.1 or UOX68880.1 or UOX71436.1.
- Gly-Tyr + H2O <=> L-Tyrosine + Glycine in the cytosol. Gly-Try aminopeptidase (EC 3.4.11.2), encoded by UOX71436.1 or UOX70019.1 or UOX70624.1 or UOX68856.1 or UOX68880.1 or UOX71436.1.
- Gly-Gln + H2O <=> Glycine + L-Glutamine in the cytosol. aminopeptidase (EC 3.4.13.18), encoded by UOX71436.1 or UOX70019.1 or UOX70624.1 or UOX68856.1 or UOX68880.1 or UOX71436.1.
- Gly-Cys + H2O <=> Glycine + L-Cysteine in the cytosol. Gly-Cys aminopeptidase (EC 3.4.11.2), encoded by UOX71436.1 or UOX70019.1 or UOX70624.1 or UOX68856.1 or UOX68880.1 or UOX71436.1.
- gly-glu-L + H2O <=> L-Glutamate + Glycine in the cytosol. methionyl aminopeptidase, encoded by UOX71436.1 or UOX70019.1 or UOX70624.1 or UOX68856.1 or UOX68880.1 or UOX71436.1.
- 10-Formyltetrahydrofolate + ATP + L-Glutamate => 10-Formyl-THF-L-glutamate + ADP + Phosphate + H+ in the cytosol. 10-Formyltetrahydrofolate:L-glutamate ligase (ADP-forming) (EC 6.3.2.12, 6.3.2.17), encoded by (UOX67537.1 or UOX72338.1) and (UOX67537.1 or UOX72338.1).
- H2O + ala-L-glu-L <=> L-Glutamate + L-Alanine in the cytosol. methionyl aminopeptidase, encoded by UOX71436.1 or UOX70019.1 or UOX70624.1 or UOX68856.1 or UOX68880.1 or UOX71436.1.
- H2O + ala-L-Thr-L <=> L-Threonine + L-Alanine in the cytosol. methionyl aminopeptidase, encoded by UOX71436.1 or UOX70019.1 or UOX70624.1 or UOX68856.1 or UOX68880.1 or UOX71436.1.
- Ala-Gln + H2O <=> L-Alanine + L-Glutamine in the cytosol. aminopeptidase (EC 3.4.13.18), encoded by UOX71436.1 or UOX70019.1 or UOX70624.1 or UOX68856.1 or UOX68880.1 or UOX71436.1.
- H2O + ala-L-asp-L <=> L-Alanine + L-Aspartate in the cytosol. aminopeptidase (EC 3.4.13.18), encoded by UOX71436.1 or UOX70019.1 or UOX70624.1 or UOX68856.1 or UOX68880.1 or UOX71436.1.
- Ala-His + H2O <=> L-Alanine + L-Histidine in the cytosol. aminopeptidase (EC 3.4.13.18), encoded by UOX71436.1 or UOX70019.1 or UOX70624.1 or UOX68856.1 or UOX68880.1 or UOX71436.1.
- met-L-ala-L + H2O + H+ <=> L-Alanine + L-Methionine in the cytosol. methionyl aminopeptidase, encoded by UOX71436.1 or UOX70019.1 or UOX70624.1 or UOX68856.1 or UOX68880.1 or UOX71436.1.
- H2O + Gly-Met <=> Glycine + L-Methionine in the cytosol. aminopeptidase (EC 3.4.13.18), encoded by UOX71436.1 or UOX70019.1 or UOX70624.1 or UOX68856.1 or UOX68880.1 or UOX71436.1.
- Gly-Leu + H2O <=> Glycine + L-Leucine in the cytosol. Gly-Leu aminopeptidase (EC 3.4.11.2), encoded by UOX71436.1 or UOX70019.1 or UOX70624.1 or UOX68856.1 or UOX68880.1 or UOX71436.1.
- H2O + gly-asn-L <=> Glycine + L-Asparagine in the cytosol. methionyl aminopeptidase, encoded by UOX71436.1 or UOX70019.1 or UOX70624.1 or UOX68856.1 or UOX68880.1 or UOX71436.1.
- FADH2 + Ubiquinone-8 => FAD + Ubiquinol-8 + H+ in the cytosol. succinate dehyrdogenase, encoded by UOX70479.1.
- Myristoyl-ACP + 1-tetradecanoyl-sn-glycerol 3-phosphate + H+ => ACP + 1,2-ditetradecanoyl-sn-glycerol 3-phosphate in the cytosol. 1-tetradecanoyl-sn-glycerol 3-phosphate O-acyltransferase (n-C14:0) (EC 2.3.1.51), encoded by UOX69398.1 or UOX69667.1.
- hexadecenoate + ATP + ACP => Hexadecenoyl-ACP + PPi + AMP + 2 H+ in the cytosol. acyl-[acyl-carrier-protein] synthetase  (n-C16:1) (EC 6.2.1.20), encoded by UOX68713.1 or UOX69336.1 or UOX72005.1.
- ddca + ATP + ACP => PPi + AMP + H+ + Dodecanoyl-ACP in the cytosol. laurate-[acyl-carrier-protein] ligase (EC 6.2.1.20), encoded by UOX68713.1 or UOX69336.1 or UOX72005.1.
- Glycerol-3-phosphate + Dodecanoyl-ACP => 1-dodecanoyl-sn-glycerol 3-phosphate + ACP in the cytosol. glycerol-3-phosphate acyltransferase (C12:0) (EC 2.3.1.15), encoded by UOX68713.1 or UOX69336.1 or UOX72005.1.
- tetradecenoate + ATP + ACP => PPi + AMP + 2 H+ + Tetradecenoyl-ACP in the cytosol. acyl-[acyl-carrier-protein] synthetase  (n-C14:1) (EC 6.2.1.20), encoded by UOX68713.1 or UOX69336.1 or UOX72005.1.
- Tetradecenoyl-ACP + 2 H+ + Glycerol-3-phosphate => 1-tetradec-7-enoyl-sn-glycerol 3-phosphate + ACP in the cytosol. glycerol-3-phosphate acyltransferase (C14:1) (EC 2.3.1.15), encoded by UOX68713.1 or UOX69336.1 or UOX72005.1.
- CTP + 1,2-ditetradecanoyl-sn-glycerol 3-phosphate => PPi + H+ + CDP-1,2-ditetradecanoylglycerol in the cytosol. CDP-diacylglycerol synthetase (n-C14:0) (EC 2.7.7.41), encoded by UOX71814.1.
- CDP-1,2-ditetradecanoylglycerol + L-Serine => phosphatidylserine ditetradecanoyl + CMP + 2 H+ in the cytosol. Phosphatidylserine syntase (n-C14:0) (EC 2.7.8.8), encoded by UOX68273.1.
- 2 H+ + phosphatidylserine ditetradecanoyl => phosphatidylethanolamine ditetradecanoyl + CO2 in the cytosol. Phosphatidylserine decarboxylase (n-C14:0) (EC 4.1.1.65), encoded by UOX68274.1.
- Glycerol-3-phosphate + CDP-1,2-ditetradecanoylglycerol <=> Phosphatidylglycerophosphate ditetradecanoyl + CMP in the cytosol. Phosphatidylglycerol synthase (n-C14:0) (EC 2.7.8.5), encoded by UOX68758.1 or UOX72770.1.
- 1,2-diisohexadecanoyl-sn-glycerol 3-phosphate + CTP => PPi + H+ + CDP-1,2-diisohexadecanoylglycerol in the cytosol. isohexadecanoyl-phosphatidate cytidylyltransferase (EC 2.7.7.41), encoded by UOX71814.1.
- CDP-1,2-diisohexadecanoylglycerol + L-Serine => Diisohexadecanoylphosphatidylserine + CMP + 2 H+ in the cytosol. isohexadecanoyl-CDPdiacylglycerol-serine O-phosphatidyltransferase (EC 2.7.8.8), encoded by UOX68273.1.
- 2 H+ + Diisohexadecanoylphosphatidylserine => Diisohexadecanoylphosphatidylethanolamine + CO2 in the cytosol. isohexadecanoyl-phosphatidylserine decarboxylase (EC 4.1.1.65), encoded by UOX68274.1.
- Glycerol-3-phosphate + CDP-1,2-diisohexadecanoylglycerol <=> Diisohexadecanoylphosphatidylglycerophosphate + CMP in the cytosol. isohexadecanoyl-CDPdiacylglycerol:sn-glycerol-3-phosphate 3-phosphatidyltransferase (EC 2.7.8.5), encoded by UOX68758.1 or UOX72770.1.
- LACT + H2O <=> D-Glucose + Galactose in the cytosol. Lactose galactohydrolase (EC 3.2.1.108, 3.2.1.23), encoded by UOX68671.1 or UOX70145.1 or UOX67624.1 or UOX67757.1.
- H2O + Maltotetraose <=> D-Glucose + Amylotriose in the cytosol. Maltodextrin glucosidase (maltotetraose), encoded by UOX69280.1 or UOX70251.1.
- D-Glucose <=> D-Fructose in the cytosol. D-glucose aldose-ketose-isomerase (EC 5.3.1.5), encoded by UOX71313.1.
- D-Fructose + ATP => ADP + H+ + D-fructose-6-phosphate in the cytosol. ATP:D-fructose 6-phosphotransferase (EC 2.7.1.1, 2.7.1.4), encoded by UOX72223.1 or UOX67705.1.
- D-mannose-6-phosphate <=> D-fructose-6-phosphate in the cytosol. D-mannose-6-phosphate aldose-ketose-isomerase (EC 5.3.1.8), encoded by UOX67974.1 or UOX72824.1 or UOX70911.1.
- D-glucose-6-phosphate <=> D-fructose-6-phosphate in the cytosol. D-glucose-6-phosphate aldose-ketose-isomerase (EC 5.3.1.9), encoded by UOX69182.1.
- Maltoheptaose + H2O <=> D-Glucose + Maltohexaose in the cytosol. Maltodextrin glucosidase (maltoheptaose), encoded by UOX69280.1 or UOX70251.1.
- Maltose + Maltohexaose <=> D-Glucose + Maltoheptaose in the cytosol. Amylomaltase (maltohexaose) (EC 2.4.1.25), encoded by UOX68217.1 or UOX72838.1.
- Phosphate + Maltohexaose <=> Glucose-1-phosphate + Maltopentaose in the cytosol. Maltodextrin phosphorylase (maltohexaose), encoded by UOX68727.1 or UOX71505.1.
- Maltopentaose + Phosphate <=> Glucose-1-phosphate + Maltotetraose in the cytosol. Maltodextrin phosphorylase (maltopentaose), encoded by UOX68727.1 or UOX71505.1.
- Phosphate + Glycogen <=> Glucose-1-phosphate + glycogen(n-1) in the cytosol. 1,4-alpha-glucan-branching enzyme, encoded by UOX68727.1 or UOX71505.1.
- glycogen(n-1) + ADPglucose <=> Glycogen + ADP in the cytosol. glycogen synthase (ADPGlc) (EC 2.4.1.21), encoded by UOX70856.1.
- 1,2-ditetradec-7-enoyl-sn-glycerol 3-phosphate + CTP => CDP-1,2-ditetradec-7-enoylglycerol + PPi + H+ in the cytosol. CDP-diacylglycerol synthetase (n-C14:1) (EC 2.7.7.41), encoded by UOX71814.1.
- Glycerol-3-phosphate + CDP-1,2-ditetradec-7-enoylglycerol <=> Phosphatidylglycerophosphate ditetradec-7-enoyl + CMP in the cytosol. Phosphatidylglycerol synthase (n-C14:1) (EC 2.7.8.5), encoded by UOX68758.1 or UOX72770.1.
- L-Serine + CDP-1,2-ditetradec-7-enoylglycerol => CMP + 2 H+ + phosphatidylserine ditetradec-7-enoyl in the cytosol. Phosphatidylserine syntase (n-C14:1) (EC 2.7.8.8), encoded by UOX68273.1.
- phosphatidylserine ditetradec-7-enoyl + 2 H+ => phosphatidylethanolamine ditetradec-7-enoyl + CO2 in the cytosol. Phosphatidylserine decarboxylase (n-C14:1) (EC 4.1.1.65), encoded by UOX68274.1.
- Glycerophosphoglycerol + H2O => Glycerol + H+ + Glycerol-3-phosphate in the cytosol. Glycerophosphodiester phosphodiesterase (Glycerophosphoglycerol) (EC 3.1.4.46), encoded by UOX69962.1 or UOX69606.1 or UOX68350.1 or UOX69067.1.
- Glycerol-3-phosphate + CDP-1,2-diisopentadecanoylglycerol <=> Diisopentadecanoylphosphatidylglycerophosphate + CMP in the cytosol. isopentadecanoyl-CDPdiacylglycerol:sn-glycerol-3-phosphate 3-phosphatidyltransferase (EC 2.7.8.5), encoded by UOX68758.1 or UOX72770.1.
- Glycerol-3-phosphate + CDP-1,2-dianteisopentadecanoylglycerol <=> Dianteisopentadecanoylphosphatidylglycerophosphate + CMP in the cytosol. anteisopentadecanoyl-CDPdiacylglycerol:sn-glycerol-3-phosphate 3-phosphatidyltransferase (EC 2.7.8.5), encoded by UOX68758.1 or UOX72770.1.
- CDP-1,2-dihexadecanoylglycerol + Glycerol-3-phosphate <=> Phosphatidylglycerophosphate dihexadecanoyl + CMP in the cytosol. Phosphatidylglycerol synthase (n-C16:0) (EC 2.7.8.5), encoded by UOX68758.1 or UOX72770.1.
- CDP-1,2-dioctadec-11-enoylglycerol + Glycerol-3-phosphate <=> Phosphatidylglycerophosphate dioctadec-11-enoyl + CMP in the cytosol. Phosphatidylglycerol synthase (n-C18:1) (EC 2.7.8.5), encoded by UOX68758.1 or UOX72770.1.
- Glycerol-3-phosphate + CDP-1,2-dioctadecanoylglycerol <=> Phosphatidylglycerophosphate dioctadecanoyl + CMP in the cytosol. Phosphatidylglycerol synthase (n-C18:0) (EC 2.7.8.5), encoded by UOX68758.1 or UOX72770.1.
- H2O + Phosphatidylglycerophosphate dioctadecanoyl => Phosphate + H+ + Phosphatidylglycerol dioctadecanoyl in the cytosol. phosphatidylglycerol phosphate phosphatase (n-C18:0) (EC 3.1.3.27), no gene assigned.
- 2 Phosphatidylglycerol dioctadecanoyl => Glycerol + Stearoylcardiolipin (B. subtilis) in the cytosol. stearoyl-cardiolipin synthase, no gene assigned.
- Glycerophosphoserine + H2O <=> L-Serine + H+ + Glycerol-3-phosphate in the cytosol. Glycerophosphodiester phosphodiesterase (Glycerophosphoserine) (EC 3.1.4.46), encoded by UOX69962.1 or UOX69606.1 or UOX68350.1 or UOX69067.1.
- CDP-1,2-diisotetradecanoylglycerol + L-Serine => Diisotetradecanoylphosphatidylserine + CMP + 2 H+ in the cytosol. isotetradecanoyl-CDPdiacylglycerol-serine O-phosphatidyltransferase (EC 2.7.8.8), encoded by UOX68273.1.
- 2 H+ + Diisotetradecanoylphosphatidylserine => Diisotetradecanoylphosphatidylethanolamine + CO2 in the cytosol. isotetradecanoyl-phosphatidylserine decarboxylase (EC 4.1.1.65), encoded by UOX68274.1.
- CDP-1,2-dihexadec-9-enoylglycerol + L-Serine => phosphatidylserine dihexadec-9-enoyl + CMP + 2 H+ in the cytosol. Phosphatidylserine syntase (n-C16:1) (EC 2.7.8.8), encoded by UOX68273.1.
- 2 H+ + phosphatidylserine dihexadec-9-enoyl => phosphatidylethanolamine dihexadec-9enoyl + CO2 in the cytosol. Phosphatidylserine decarboxylase (n-C16:1) (EC 4.1.1.65), encoded by UOX68274.1.
- CDP-1,2-dianteisopentadecanoylglycerol + L-Serine => Dianteisopentadecanoylphosphatidylserine + CMP + 2 H+ in the cytosol. anteisopentadecanoyl-CDPdiacylglycerol-serine O-phosphatidyltransferase (EC 2.7.8.8), encoded by UOX68273.1.
- 2 H+ + Dianteisopentadecanoylphosphatidylserine => Dianteisopentadecanoylphosphatidylethanolamine + CO2 in the cytosol. anteisopentadecanoyl-phosphatidylserine decarboxylase (EC 4.1.1.65), encoded by UOX68274.1.
- CDP-1,2-dianteisoheptadecanoylglycerol + L-Serine => Dianteisoheptadecanoylphosphatidylserine + CMP + 2 H+ in the cytosol. anteisoheptadecanoyl-CDPdiacylglycerol-serine O-phosphatidyltransferase (EC 2.7.8.8), encoded by UOX68273.1.
- 2 H+ + Dianteisoheptadecanoylphosphatidylserine => Dianteisoheptadecanoylphosphatidylethanolamine + CO2 in the cytosol. anteisoheptadecanoyl-phosphatidylserine decarboxylase (EC 4.1.1.65), encoded by UOX68274.1.
- L-Serine + CDP-1,2-dioctadecanoylglycerol => CMP + 2 H+ + phosphatidylserine dioctadecanoyl in the cytosol. Phosphatidylserine syntase (n-C18:0) (EC 2.7.8.8), encoded by UOX68273.1.
- phosphatidylserine dioctadecanoyl + 2 H+ => phosphatidylethanolamine dioctadecanoyl + CO2 in the cytosol. Phosphatidylserine decarboxylase (n-C18:0) (EC 4.1.1.65), encoded by UOX68274.1.
- L-Serine + CDP-1,2-didodecanoylglycerol => CMP + 2 H+ + phosphatidylserine didodecanoyl in the cytosol. Phosphatidylserine syntase (n-C12:0) (EC 2.7.8.8), encoded by UOX68273.1.
- phosphatidylserine didodecanoyl + 2 H+ => phosphatidylethanolamine didodecanoyl + CO2 in the cytosol. Phosphatidylserine decarboxylase (n-C12:0) (EC 4.1.1.65), encoded by UOX68274.1.
- L-Serine + CDP-1,2-diisopentadecanoylglycerol => CMP + 2 H+ + Diisopentadecanoylphosphatidylserine in the cytosol. isopentadecanoyl-CDPdiacylglycerol-serine O-phosphatidyltransferase (EC 2.7.8.8), encoded by UOX68273.1.
- Diisopentadecanoylphosphatidylserine + 2 H+ => Diisopentadecanoylphosphatidylethanolamine + CO2 in the cytosol. isopentadecanoyl-phosphatidylserine decarboxylase (EC 4.1.1.65), encoded by UOX68274.1.
- CDP-1,2-diisoheptadecanoylglycerol + L-Serine => Diisoheptadecanoylphosphatidylserine + CMP + 2 H+ in the cytosol. isoheptadecanoyl-CDPdiacylglycerol-serine O-phosphatidyltransferase (EC 2.7.8.8), encoded by UOX68273.1.
- 2 H+ + Diisoheptadecanoylphosphatidylserine => Diisoheptadecanoylphosphatidylethanolamine + CO2 in the cytosol. isoheptadecanoyl-phosphatidylserine decarboxylase (EC 4.1.1.65), encoded by UOX68274.1.
- L-Serine + CDP-1,2-dioctadec-11-enoylglycerol => phosphatidylserine dioctadec-11-enoyl + CMP + 2 H+ in the cytosol. Phosphatidylserine syntase (n-C18:1) (EC 2.7.8.8), encoded by UOX68273.1.
- 2 H+ + phosphatidylserine dioctadec-11-enoyl => phosphatidylethanolamine dioctadec-11-enoyl + CO2 in the cytosol. Phosphatidylserine decarboxylase (n-C18:1) (EC 4.1.1.65), encoded by UOX68274.1.
- L-Serine + CDP-1,2-dihexadecanoylglycerol => CMP + 2 H+ + phosphatidylserine dihexadecanoyl in the cytosol. Phosphatidylserine syntase (n-C16:0) (EC 2.7.8.8), encoded by UOX68273.1.
- phosphatidylserine dihexadecanoyl + 2 H+ => phosphatidylethanolamine dihexadecanoyl + CO2 in the cytosol. Phosphatidylserine decarboxylase (n-C16:0) (EC 4.1.1.65), encoded by UOX68274.1.
- Glycerol-3-phosphate + CDP-1,2-dianteisoheptadecanoylglycerol <=> Dianteisoheptadecanoylphosphatidylglycerophosphate + CMP in the cytosol. anteisoheptadecanoyl-CDPdiacylglycerol:sn-glycerol-3-phosphate 3-phosphatidyltransferase (EC 2.7.8.5), encoded by UOX68758.1 or UOX72770.1.
- Glycerol-3-phosphate + CDP-1,2-diisoheptadecanoylglycerol <=> Diisoheptadecanoylphosphatidylglycerophosphate + CMP in the cytosol. isoheptadecanoyl-CDPdiacylglycerol:sn-glycerol-3-phosphate 3-phosphatidyltransferase (EC 2.7.8.5), encoded by UOX68758.1 or UOX72770.1.
- Palmitoyl-ACP + 2 H+ + Glycerol-3-phosphate => 1-hexadecanoyl-sn-glycerol 3-phosphate + ACP in the cytosol. glycerol-3-phosphate acyltransferase (C16:0) (EC 2.3.1.15), encoded by UOX68713.1 or UOX69336.1 or UOX72005.1.
- Glycerol-3-phosphate + CDP-1,2-diisotetradecanoylglycerol <=> Diisotetradecanoylphosphatidylglycerophosphate + CMP in the cytosol. isotetradecanoyl-CDPdiacylglycerol:sn-glycerol-3-phosphate 3-phosphatidyltransferase (EC 2.7.8.5), encoded by UOX68758.1 or UOX72770.1.
- Glycerol-3-phosphate + CDP-1,2-didodecanoylglycerol <=> Phosphatidylglycerophosphate didodecanoyl + CMP in the cytosol. Phosphatidylglycerol synthase (n-C12:0) (EC 2.7.8.5), encoded by UOX68758.1 or UOX72770.1.
- Glycerol-3-phosphate + CDP-1,2-dihexadec-9-enoylglycerol <=> Phosphatidylglycerophosphate dihexadec-9-enoyl + CMP in the cytosol. Phosphatidylglycerol synthase (n-C16:1) (EC 2.7.8.5), encoded by UOX68758.1 or UOX72770.1.
- 13-methyl-3-oxo-tetra-decanoyl-ACP + NADPH + H+ <=> 13-methyl-3-hydroxy-tetra-decanoyl-ACP + NADP in the cytosol. 13-methyl-3-oxo-tetra-decanoyl-ACP:NADP+ oxidoreductase (EC 1.1.1.0), encoded by UOX69170.1 or UOX70235.1.
- 13-methyl-3-hydroxy-tetra-decanoyl-ACP <=> 13-methyl-trans-tetra-dec-2-enoyl-ACP + H2O in the cytosol. 13-methyl-3-hydroxy-tetra-decanoyl-ACP hydro-lyase (EC 4.2.1.0), encoded by UOX69330.1.
- 8-methyl-3-oxo-nonanoyl-ACP + NADPH + H+ <=> 8-methyl-3-hydroxy-nonanoyl-ACP + NADP in the cytosol. 8-methyl-3-oxo-nonanoyl-ACP:NADP+ oxidoreductase (EC 1.1.1.0), encoded by UOX69170.1 or UOX70235.1.
- TTP + NAD => dTDP + NADP + H+ in the cytosol. NAD kinase (dTTP) (EC 2.7.1.23), encoded by UOX70848.1.
- gly-pro-L + H2O => Glycine + L-Proline in the cytosol. methionyl aminopeptidase, encoded by UOX71436.1 or UOX70019.1 or UOX70624.1 or UOX68856.1 or UOX68880.1 or UOX71436.1.
- 2 2-Methylbutyryl-CoA + O2 => 2 Tiglyl-CoA + 2 H2O in the cytosol. (S)-2-methylbutanoyl-CoA:oxygen 2,3-oxidoreductase (EC 1.3.99.2), encoded by UOX72859.1.
- fa4 + ATP + CoA => fa4coa + PPi + AMP in the cytosol. FACOAL150(anteiso) (EC 6.2.1.3), encoded by UOX70243.1 or UOX68712.1 or UOX69589.1 or UOX70986.1 or UOX71018.1.
- 1,2-diisotetradecanoyl-sn-glycerol 3-phosphate + CTP => PPi + H+ + CDP-1,2-diisotetradecanoylglycerol in the cytosol. isotetradecanoyl-phosphatidate cytidylyltransferase (EC 2.7.7.41), encoded by UOX71814.1.
- L-Lactate + Ubiquinone-8 => Pyruvate + Ubiquinol-8 in the cytosol. lactate oxidation (EC 1.1.2.3), encoded by UOX68155.1.
- UTP + Pyruvate => UDP + Phosphoenolpyruvate + H+ in the cytosol. UTP:pyruvate 2-O-phosphotransferase (EC 2.7.1.40), encoded by UOX68503.1.
- Reducedferredoxin + CO2 + Acetyl-CoA + H+ <=> Oxidizedferredoxin + CoA + Pyruvate in the cytosol. pyruvate ferredoxin oxidoreductase (EC 1.2.7.1), encoded by UOX71609.1.
- Pyruvate + CTP => Phosphoenolpyruvate + H+ + CDP in the cytosol. CTP:pyruvate 2-O-phosphotransferase (EC 2.7.1.40), encoded by UOX68503.1.
- H2O + ATP + CO2 + Pyruvate => ADP + Phosphate + Oxaloacetate + 2 H+ in the cytosol. pyruvate carboxylase, no gene assigned.
- Citrate <=> Acetate + Oxaloacetate in the cytosol. citrate oxaloacetate-lyase (forming acetate from the pro-S carboxymethyl group of citrate) (EC 4.1.3.6), encoded by UOX70429.1 or UOX71423.1 or UOX71421.1 or UOX70427.1 or UOX71422.1 or UOX70428.1.
- Indolepyruvate + CoA + Oxidizedferredoxin <=> S-2-(Indol-3-yl)acetyl-CoA + CO2 + Reducedferredoxin in the cytosol. 3-(indol-3-yl)pyruvate:ferredoxin oxidoreductase (decarboxylating,CoA-indole-acetylating) (EC 1.2.7.8), encoded by UOX70269.1 or UOX69841.1 or UOX69840.1 or UOX70268.1.
- 4-methyl-3-oxo-pentanoyl-ACP + NADPH + H+ <=> 4-methyl-3-hydroxy-pentanoyl-ACP + NADP in the cytosol. 4-methyl-3-oxo-pentanoyl-ACP:NADP+ oxidoreductase (EC 1.1.1.0), encoded by UOX69170.1 or UOX70235.1.
- 10-methyl-3-oxo-undecanoyl-ACP + NADPH + H+ <=> 10-methyl-3-hydroxy-undecanoyl-ACP + NADP in the cytosol. 10-methyl-3-oxo-undecanoyl-ACP:NADP+ oxidoreductase (EC 1.1.1.0), encoded by UOX69170.1 or UOX70235.1.
- 5-methyl-3-oxo-hexanoyl-ACP + NADPH + H+ <=> 5-methyl-3-hydroxy-hexanoyl-ACP + NADP in the cytosol. 5-methyl-3-oxo-hexanoyl-ACP:NADP+ oxidoreductase (EC 1.1.1.0), encoded by UOX69170.1 or UOX70235.1.